Carnitine shuttle (cytosolic) in Homo sapiens
Subsystem of HT29 (SysBioChalmers/EnzymeConstrained_humanModels), a genome-scale metabolic model of Homo sapiens. It holds 55 reactions and 2 genes.

reaction | equation | compartment | EC | gene rule | PMID
HMR_2591 | CoA + O-acetylcarnitine <=> acetyl-CoA + L-carnitine | cytosol | 2.3.1.21 | CPT1A or CPT1B | 14598172, 2351134, 6361812, 8132483
HMR_0159 | butyryl-CoA + L-carnitine <=> CoA + O-butanoylcarnitine | cytosol | 2.3.1.21 | CPT1A or CPT1B | 12133002, 4475632, 5810070
HMR_2594 | CoA + O-propanoylcarnitine <=> L-carnitine + propanoyl-CoA | cytosol | 2.3.1.21 | CPT1A or CPT1B | 12133002, 4475632, 5810070
HMR_2599 | CoA + malonyl-carnitin <=> L-carnitine + malonyl-CoA | cytosol | 2.3.1.21 | CPT1A or CPT1B | 1735445, 1988962, 2355017, 6361812, 7892212
HMR_2602: Carnitine O-Palmitoyltransferase | CoA + dodecanoylcarnitine <=> lauroyl-CoA + L-carnitine | cytosol | 2.3.1.21 | CPT1A or CPT1B | -
HMR_2605 | CoA + tridecanoylcarnitine <=> L-carnitine + tridecanoyl-CoA | cytosol | 2.3.1.21 | CPT1A or CPT1B | -
HMR_2608: Carnitine O-Palmitoyltransferase | CoA + tetradecanoylcarnitine <=> L-carnitine + myristoyl-CoA | cytosol | 2.3.1.21 | CPT1A or CPT1B | -
HMR_2611: Carnitine O-Palmitoyltransferase | (9E)-tetradecenoyl-CoA + L-carnitine <=> CoA + tetradecenoylcarnitine(5) | cytosol | 2.3.1.21 | CPT1A or CPT1B | -
HMR_2614 | (7Z)-tetradecenoyl-CoA + L-carnitine <=> CoA + tetradecenoylcarnitine(7) | cytosol | 2.3.1.21 | CPT1A or CPT1B | -
HMR_2620: Carnitine O-Palmitoyltransferase | 5-tetradecenoyl-CoA + L-carnitine <=> CoA + tetradecenoylcarnitine(9) | cytosol | 2.3.1.21 | CPT1A or CPT1B | -
HMR_2623 | CoA + pentadecanoylcarnitine <=> L-carnitine + pentadecanoyl-CoA | cytosol | 2.3.1.21 | CPT1A or CPT1B | -
HMR_2626 | CoA + L-palmitoylcarnitine <=> L-carnitine + palmitoyl-CoA | cytosol | 2.3.1.21 | CPT1A or CPT1B | 1735445, 1988962, 2355017, 6361812, 7892212, 14517221, 9691089, 11790793, 14711372, 11356169, 9344464
HMR_2633: Carnitine O-Palmitoyltransferase | 7-hexadecenoyl-CoA + L-carnitine <=> CoA + hexadecenoylcarnitine(9) | cytosol | 2.3.1.21 | CPT1A or CPT1B | -
HMR_2636 | CoA + palmitoleoyl-carnitine <=> L-carnitine + palmitoleoyl-CoA | cytosol | 2.3.1.21 | CPT1A or CPT1B | 1735445, 1988962, 2355017, 6361812, 7892212
HMR_2642 | CoA + heptadecanoylcarnitine <=> heptadecanoyl-CoA + L-carnitine | cytosol | 2.3.1.21 | CPT1A or CPT1B | -
HMR_2648: Carnitine O-Palmitoyltransferase | (10Z)-heptadecenoyl-CoA + L-carnitine <=> CoA + heptadecenoylcarnitine(7) | cytosol | 2.3.1.21 | CPT1A or CPT1B | -
HMR_2651: Carnitine O-Palmitoyltransferase | 9-heptadecenoyl-CoA + L-carnitine <=> CoA + heptadecenoylcarnitine(8) | cytosol | 2.3.1.21 | CPT1A or CPT1B | -
HMR_2654 | CoA + stearoylcarnitine <=> L-carnitine + stearoyl-CoA | cytosol | 2.3.1.21 | CPT1A or CPT1B | -
HMR_2657: Carnitine O-Palmitoyltransferase | (13Z)-octadecenoyl-CoA + L-carnitine <=> CoA + octadecenoylcarnitine(5) | cytosol | 2.3.1.21 | CPT1A or CPT1B | -
HMR_2660 | CoA + octadecenoylcarnitine(7) <=> cis-vaccenoyl-CoA + L-carnitine | cytosol | 2.3.1.21 | CPT1A or CPT1B | -
HMR_2663 | CoA + L-oleoylcarnitine <=> L-carnitine + oleoyl-CoA | cytosol | 2.3.1.21 | CPT1A or CPT1B | 1735445, 1988962, 2355017, 6361812, 7892212
HMR_2666: Carnitine O-Palmitoyltransferase | (9E)-octadecenoyl-CoA + L-carnitine <=> (9E)-octadecenoylcarnitine + CoA | cytosol | 2.3.1.21 | CPT1A or CPT1B | -
HMR_2669: Carnitine O-Palmitoyltransferase | (7Z)-octadecenoyl-CoA + L-carnitine <=> CoA + octadecenoylcarnitine(11) | cytosol | 2.3.1.21 | CPT1A or CPT1B | -
HMR_2672 | (6Z,9Z)-octadecadienoyl-CoA + L-carnitine <=> (6Z,9Z)-octadecadienoylcarnitine + CoA | cytosol | 2.3.1.21 | CPT1A or CPT1B | -
HMR_2675: Carnitine O-Palmitoyltransferase | CoA + nonadecanoylcarnitine <=> L-carnitine + nonadecanoyl-CoA | cytosol | 2.3.1.21 | CPT1A or CPT1B | -
HMR_2678 | CoA + eicosanoylcarnitine <=> eicosanoyl-CoA + L-carnitine | cytosol | 2.3.1.21 | CPT1A or CPT1B | -
HMR_2681: Carnitine O-Palmitoyltransferase | (13Z)-eicosenoyl-CoA + L-carnitine <=> CoA + eicosenoylcarnitine(7) | cytosol | 2.3.1.21 | CPT1A or CPT1B | -
HMR_2684: Carnitine O-Palmitoyltransferase | (11Z)-eicosenoyl-CoA + L-carnitine <=> CoA + eicosenoylcarnitine(9) | cytosol | 2.3.1.21 | CPT1A or CPT1B | -
HMR_2687: Carnitine O-Palmitoyltransferase | 9-eicosenoyl-CoA + L-carnitine <=> CoA + eicosenoylcarnitine(11) | cytosol | 2.3.1.21 | CPT1A or CPT1B | -
HMR_2690: Carnitine O-Palmitoyltransferase | (8Z,11Z)-eicosadienoyl-CoA + L-carnitine <=> (8Z,11Z)-eicosadienoylcarnitine + CoA | cytosol | 2.3.1.21 | CPT1A or CPT1B | -
HMR_2693: Carnitine O-Palmitoyltransferase | (5Z,8Z,11Z)-eicosatrienoyl-CoA + L-carnitine <=> (5Z,8Z,11Z)-eicosatrienoylcarnitine + CoA | cytosol | 2.3.1.21 | CPT1A or CPT1B | -
HMR_2699: Carnitine O-Palmitoyltransferase | CoA + heneicosanoylcarnitine <=> heneicosanoyl-CoA + L-carnitine | cytosol | 2.3.1.21 | CPT1A or CPT1B | -
HMR_2702: Carnitine O-Palmitoyltransferase | CoA + docosanoylcarnitine <=> docosanoyl-CoA + L-carnitine | cytosol | 2.3.1.21 | CPT1A or CPT1B | -
HMR_2705: Carnitine O-Palmitoyltransferase | (13Z)-docosenoyl-CoA + L-carnitine <=> CoA + docosenoylcarnitine | cytosol | 2.3.1.21 | CPT1A or CPT1B | -
HMR_2708: Carnitine O-Palmitoyltransferase | (11Z)-docosenoyl-CoA + L-carnitine <=> CoA + docosenoylcarnitine(11) | cytosol | 2.3.1.21 | CPT1A or CPT1B | -
HMR_2711: Carnitine O-Palmitoyltransferase | CoA + octadecatrienoylcarnitine <=> L-carnitine + linolenoyl-CoA | cytosol | 2.3.1.21 | CPT1A or CPT1B | -
HMR_2714 | (6Z,9Z,12Z,15Z)-octadecatetraenoyl-CoA + L-carnitine <=> (6Z,9Z,12Z,15Z)-octadecatetraenoylcarnitine + CoA | cytosol | 2.3.1.21 | CPT1A or CPT1B | -
HMR_2717 | (8Z,11Z,14Z,17Z)-eicosatetraenoyl-CoA + L-carnitine <=> (8Z,11Z,14Z,17Z)-eicosatetraenoylcarnitine + CoA | cytosol | 2.3.1.21 | CPT1A or CPT1B | -
HMR_2720 | (5Z,8Z,11Z,14Z,17Z)-eicosapentaenoyl-CoA + L-carnitine <=> (5Z,8Z,11Z,14Z,17Z)-eicosapentaenoylcarnitine + CoA | cytosol | 2.3.1.21 | CPT1A or CPT1B | -
HMR_2726 | (7Z,10Z,13Z,16Z,19Z)-docosapentaenoyl-CoA + L-carnitine <=> (7Z,10Z,13Z,16Z,19Z)-docosapentaenoylcarnitine + CoA | cytosol | 2.3.1.21 | CPT1A or CPT1B | -
HMR_2730 | (4Z,7Z,10Z,13Z,16Z,19Z)-docosahexaenoyl-CoA + L-carnitine <=> CoA + docosahexaenoylcarnitine | cytosol | 2.3.1.21 | CPT1A or CPT1B | -
HMR_2733: Carnitine O-Palmitoyltransferase | (11Z,14Z,17Z)-eicosatrienoyl-CoA + L-carnitine <=> (11Z,14Z,17Z)-eicosatrienoylcarnitine + CoA | cytosol | 2.3.1.21 | CPT1A or CPT1B | -
HMR_2736: Carnitine O-Palmitoyltransferase | 13,16,19-docosatrienoyl-CoA + L-carnitine <=> 13,16,19-docosatrienoylcarnitine + CoA | cytosol | 2.3.1.21 | CPT1A or CPT1B | -
HMR_2739: Carnitine O-Palmitoyltransferase | 10,13,16,19-docosatetraenoyl-CoA + L-carnitine <=> 10,13,16,19-docosatetraenoylcarnitine + CoA | cytosol | 2.3.1.21 | CPT1A or CPT1B | -
HMR_2742 | CoA + linoleic-carnitine <=> L-carnitine + linoleoyl-CoA | cytosol | 2.3.1.21 | CPT1A or CPT1B | 1735445, 1988962, 2355017, 6361812, 7892212
HMR_2746 | CoA + gamma-linolenoylcarnitine <=> gamma-linolenoyl-CoA + L-carnitine | cytosol | 2.3.1.21 | CPT1A or CPT1B | -
HMR_2752 | CoA + eicosatrienoylcarnitine <=> dihomo-gamma-linolenoyl-CoA + L-carnitine | cytosol | 2.3.1.21 | CPT1A or CPT1B | -
HMR_2755 | arachidonyl-carnitine + CoA <=> arachidonyl-CoA + L-carnitine | cytosol | 2.3.1.21 | CPT1A or CPT1B | 1735445, 1988962, 2355017, 6361812, 7892212
HMR_2759 | (7Z,10Z,13Z,16Z)-docosatetraenoyl-CoA + L-carnitine <=> CoA + ocosatetraenoylcarnitine | cytosol | 2.3.1.21 | CPT1A or CPT1B | -
HMR_2762 | (4Z,7Z,10Z,13Z,16Z)-docosapentaenoyl-CoA + L-carnitine <=> (4Z,7Z,10Z,13Z,16Z)-docosapentaenoylcarnitine + CoA | cytosol | 2.3.1.21 | CPT1A or CPT1B | -
HMR_2768: Carnitine O-Palmitoyltransferase | (11Z,14Z)-eicosadienoyl-CoA + L-carnitine <=> CoA + eicosadienoylcarnitine | cytosol | 2.3.1.21 | CPT1A or CPT1B | -
HMR_2771: Carnitine O-Palmitoyltransferase | (13Z,16Z)-docosadienoyl-CoA + L-carnitine <=> (13Z,16Z)-docosadienoylcarnitine + CoA + H+ | cytosol | 2.3.1.21 | CPT1A or CPT1B | -
HMR_2774: Carnitine O-Palmitoyltransferase | 10,13,16-docosatrienoyl-CoA + L-carnitine <=> 10,13,16-docosatrienoylcarnitine + CoA | cytosol | 2.3.1.21 | CPT1A or CPT1B | -
HMR_2877 | 12,15,18,21-tetracosatetraenoyl-CoA + L-carnitine <=> 12,15,18,21-tetracosatetraenoylcarnitine + CoA | cytosol | 2.3.1.21 | CPT1A or CPT1B | -
HMR_3032 | CoA + L-octanoylcarnitine <=> L-carnitine + octanoyl-CoA | cytosol | 2.3.1.21 | CPT1A or CPT1B | 1735445, 1988962, 2355017, 6361812, 7892212